Arginine and proline metabolism in an organism or community that the file does not name
Subsystem of SRR9222419.asm1 (Gibbons-Lab/2021_microbiome_course_data), a genome-scale metabolic model of an organism or community that the file does not name. It holds 47 reactions and 43 genes.
The model file names no subsystems; reactions are grouped by the subsystem or pathway that their identifiers have in BiGG, VMH, KEGG or MetaCyc, so a group may be only a fragment of its pathway.

1. Acetylornithine deacetylase (ACODA), EC 3.5.1.14, 3.5.1.16
   N2-Acetyl-L-ornithine + H2O => Acetate + Ornithine  (cytosol)
   Genes: k141_386_28

2. Ornithine carbamoyltransferase (OCBT), EC 2.1.3.3
   Carbamoyl phosphate + Ornithine <=> L-Citrulline + H+ + Phosphate  (cytosol)
   Genes: k141_277_7

3. Argininosuccinate synthase (ARGSS), EC 6.3.4.5
   L-Aspartate + ATP + L-Citrulline => AMP + N(omega)-(L-Arginino)succinate + H+ + Diphosphate  (cytosol)
   Genes: k141_276_3 or k141_407_5

4. Argininosuccinate lyase (ARGSL), EC 4.3.2.1
   N(omega)-(L-Arginino)succinate <=> L-Arginine + Fumarate  (cytosol)
   Genes: k141_407_5

5. Arginine decarboxylase (ARGDC), EC 4.1.1.19
   L-Arginine + H+ => Agmatine + CO2  (cytosol)
   Genes: k141_289_20 or k141_31_58

6. Agmatinase (AGMT), EC 3.5.3.11
   Agmatine + H2O => Putrescine + Urea  (cytosol)
   Genes: k141_31_61

7. Putrescine acetyltransferase (PTRCAT1), EC 2.3.1.57
   Acetyl-CoA + Putrescine => N Acetylputrescine + CoA + H+  (cytosol)
   Genes: k141_186_30 or k141_3_37

8. N acetylputrescine oxygen oxireductase  deaminating (APRTO2), EC 1.4.3.4
   N Acetylputrescine + H2O + O2 => Hydrogen peroxide + N4 Acetylaminobutanal + Ammonium  (cytosol)

9. N4 AcetylaminobutanalNAD oxidoreductase (NABTNO), EC 1.2.1.3
   H2O + N4 Acetylaminobutanal + NAD+ => 4 Acetamidobutanoate + 2 H+ + NADH  (cytosol)
   Genes: k141_366_12

10. Putrescine Transaminase (PTRCTA), EC 2.6.1.29, 2.6.1.82
   2-Oxoglutarate + Putrescine => 4-Aminobutanal + L-Glutamate  (cytosol)
   Genes: k141_168_6 or k141_265_1 or k141_366_186

11. Aminobutyraldehyde dehydrogenase (ABUTD), EC 1.2.1.-, 1.2.1.19, 1.2.1.3
   4-Aminobutanal + H2O + NAD+ => 4-Aminobutanoate + 2 H+ + NADH  (cytosol)
   Genes: k141_366_12 or k141_372_30

12. 4-aminobutyrate transaminase (ABTA), EC 2.6.1.19
   4-Aminobutanoate + 2-Oxoglutarate => L-Glutamate + Succinic semialdehyde  (cytosol)
   Genes: k141_276_1 or k141_319_8 or k141_366_186 or k141_452_6

13. N-acetylglutamate synthase (ACGS), EC 2.3.1.1
   Acetyl-CoA + L-Glutamate => N-Acetyl-L-glutamate + CoA + H+  (cytosol)
   Genes: k141_267_37

14. Acetylglutamate kinase (ACGK), EC 2.7.2.8
   N-Acetyl-L-glutamate + ATP => N-Acetyl-L-glutamyl 5-phosphate + ADP  (cytosol)
   Genes: k141_289_19

15. N-acetyl-g-glutamyl-phosphate reductase (AGPR), EC 1.2.1.38
   N-Acetyl-L-glutamate 5-semialdehyde + NADP+ + Phosphate <=> N-Acetyl-L-glutamyl 5-phosphate + H+ + NADPH  (cytosol)
   Genes: k141_276_2

16. Acetylornithine transaminase (ACOTA), EC 2.6.1.11
   N2-Acetyl-L-ornithine + 2-Oxoglutarate <=> N-Acetyl-L-glutamate 5-semialdehyde + L-Glutamate  (cytosol)
   Genes: k141_265_1 or k141_276_1 or k141_319_8 or k141_366_186

17. Glutamate 5-kinase (GLU5K), EC 2.7.2.11
   ATP + L-Glutamate => ADP + L-Glutamate 5-phosphate  (cytosol)
   Genes: k141_277_5 or k141_277_6

18. Glutamate-5-semialdehyde dehydrogenase (G5SD), EC 1.2.1.41
   L-Glutamate 5-phosphate + H+ + NADPH => L-Glutamate 5-semialdehyde + NADP+ + Phosphate  (cytosol)
   Genes: k141_277_6

19. Ornithine transaminase (ORNTA), EC 2.6.1.13
   2-Oxoglutarate + Ornithine <=> L-Glutamate 5-semialdehyde + L-Glutamate  (cytosol)
   Genes: k141_319_8

20. Glutamate 5 semialdehyde dehydrogenase (G5SD2), EC 1.2.1.41
   L-Glutamate 5-phosphate + H+ + NADH => L-Glutamate 5-semialdehyde + NAD+ + Phosphate  (cytosol)
   Genes: k141_277_6

21. Succinate-semialdehyde dehydrogenase (NAD) (SSALx), EC 1.2.1.16, 1.2.1.24
   H2O + NAD+ + Succinic semialdehyde => 2 H+ + NADH + Succinate  (cytosol)
   Genes: k141_232_28 or k141_316_32 or k141_372_30

22. Succinate-semialdehyde dehydrogenase (NADP) (SSALy), EC 1.2.1.16, 1.2.1.79
   H2O + NADP+ + Succinic semialdehyde => 2 H+ + NADPH + Succinate  (cytosol)
   Genes: k141_292_20 or k141_316_32 or k141_366_12 or k141_372_30

23. Spermidine synthase (SPMS), EC 2.5.1.16
   S-Adenosylmethioninamine + Putrescine => 5-Methylthioadenosine + H+ + Spermidine  (cytosol)
   Genes: k141_31_60

24. Methylthioadenosine nucleosidase (MTAN), EC 3.2.2.16, 3.2.2.9
   5-Methylthioadenosine + H2O => 5-Methylthio-D-ribose + Adenine  (cytosol)
   Genes: k141_164_22 or k141_398_66

25. 5-methylthioribose kinase (MTRK), EC 2.7.1.100
   5-Methylthio-D-ribose + ATP => 5-Methylthio-5-deoxy-D-ribose 1-phosphate + ADP + H+  (cytosol)

26. 5-methylthioribose-1-phosphate isomerase (MTRI), EC 5.3.1.23
   5-Methylthio-5-deoxy-D-ribose 1-phosphate <=> 5-Methylthio-5-deoxy-D-ribulose 1-phosphate  (cytosol)

27. 5-Methylthio-5-deoxy-D-ribulose 1-phosphate dehydratase (MDRPD), EC 4.2.1.109
   5-Methylthio-5-deoxy-D-ribulose 1-phosphate => 2,3-diketo-5-methylthio-1-phosphopentane + H2O  (cytosol)

28. L Arginine pyruvate transaminase (ARUH), EC 2.6.1.84
   L-Arginine + Pyruvate <=> 2-Oxoarginine + L-Alanine  (cytosol)
   Genes: k141_374_12

29. Ornithine Decarboxylase (ORNDC), EC 4.1.1.17
   H+ + Ornithine => CO2 + Putrescine  (cytosol)
   Genes: k141_31_58 or k141_342_161

30. Ornithine cyclodeaminase (ORNCD), EC 4.3.1.12
   Ornithine <=> Ammonium + L-Proline  (cytosol)

31. Proline dehydrogenase (PROD2), EC 1.5.-.-, 1.5.99.8
   FAD + L-Proline => 1-Pyrroline-5-carboxylate + FADH2 + H+  (cytosol)
   Genes: k141_292_20

32. 1-pyrroline-5-carboxylate dehydrogenase (P5CD), EC 1.2.1.88, 1.5.1.12
   1-Pyrroline-5-carboxylate + 2 H2O + NAD+ => L-Glutamate + H+ + NADH  (cytosol)
   Genes: k141_292_20

33. Pyrroline-5-carboxylate reductase (P5CR), EC 1.5.1.2
   1-Pyrroline-5-carboxylate + 2 H+ + NADPH => NADP+ + L-Proline  (cytosol)
   Genes: k141_265_2 or k141_432_209

34. Proline dehydrogenase (q8) (PROD3)
   L-Proline + Ubiquinone-8 => 1-Pyrroline-5-carboxylate + H+ + Ubiquinol-8  (cytosol)
   Genes: k141_292_20

35. Pyrroline-5-carboxylate reductase(nadh) (P5CRx), EC 1.5.1.2, 1.5.99.8
   1-Pyrroline-5-carboxylate + 2 H+ + NADH => NAD+ + L-Proline  (cytosol)
   Genes: k141_265_2 or k141_432_209

36. Adenosylmethionine decarboxylase (ADMDC), EC 4.1.1.50
   S-Adenosyl-L-methionine + H+ => S-Adenosylmethioninamine + CO2  (cytosol)
   Genes: k141_31_59

37. Aminopeptidase (pro-gly) (AMPTASEPG)
   H2O + L-Prolinylglycine => Glycine + L-Proline  (cytosol)
   Genes: k141_186_42 or k141_215_30 or k141_28_7

38. Arginine decarboxylase (ARGDCpp), EC 4.1.1.19
   L-Arginine + H+ => Agmatine + CO2  (periplasm)
   Genes: k141_289_20

39. Carbamoyl-phosphate synthase (glutamine-hydrolysing) (CBPS), EC 6.3.5.5
   2 ATP + L-Glutamine + H2O + Bicarbonate => 2 ADP + Carbamoyl phosphate + L-Glutamate + 2 H+ + Phosphate  (cytosol)
   Genes: k141_194_5 or k141_386_64 or k141_386_65 or (k141_194_4 and k141_194_5) or (k141_386_64 and k141_386_65)

40. L erythro 4 Hydroxyglutamate2 oxoglutarate aminotransferase (EHGLAT), EC 2.6.1.23
   2-Oxoglutarate + L erythro 4 Hydroxyglutamate => 4 Hydroxy 2 oxoglutarate + L-Glutamate  (cytosol)
   Genes: k141_103_21 or k141_267_21 or k141_345_89 or k141_374_12

41. L hydroxyproline reductase  NAD (HPROa), EC 1.5.1.12, 1.5.1.2
   L 1 Pyrroline 3 hydroxy 5 carboxylate + 2 H+ + NADH => Trans 4 Hydroxy L proline + NAD+  (cytosol)
   Genes: k141_432_209

42. L hydroxyproline reductase  NADP (HPROb), EC 1.5.1.12, 1.5.1.2
   L 1 Pyrroline 3 hydroxy 5 carboxylate + 2 H+ + NADPH <=> Trans 4 Hydroxy L proline + NADP+  (cytosol)
   Genes: k141_265_2 or k141_432_209

43. Trans-4-Hydroxy-L-proline:NAD+ 5-oxidoreductase Arginine and proline metabolism EC:1.5.1.2 (HPROx), EC 1.5.1.12
   Trans 4 Hydroxy L proline + NAD+ <=> L 1 Pyrroline 3 hydroxy 5 carboxylate + 2 H+ + NADH  (cytosol)
   Genes: k141_265_2 or k141_292_20 or k141_432_209

44. L-1-pyrroline-3-hydroxy-5-carboxylate dehydrogenase (PHCD), EC 1.2.1.88, 1.5.1.12
   L 1 Pyrroline 3 hydroxy 5 carboxylate + 2 H2O + NAD+ => L erythro 4 Hydroxyglutamate + H+ + NADH  (cytosol)
   Genes: k141_292_20

45. PY5CCR
   L 1 Pyrroline 3 hydroxy 5 carboxylate + NADH + 2 H+ => Trans 4 Hydroxy L proline + NAD+  (cytosol)
   Genes: k141_265_2

46. PY5CCR2
   L 1 Pyrroline 3 hydroxy 5 carboxylate + NADPH + 2 H+ => Trans 4 Hydroxy L proline + NADP+  (cytosol)
   Genes: k141_265_2

47. PY5CDHE
   L 1 Pyrroline 3 hydroxy 5 carboxylate + 2 H2O + NADP+ => L erythro 4 Hydroxyglutamate + H+ + NADPH  (cytosol)
   Genes: k141_292_20